1680.0 (lanl/friendlyNets): Vitamin B6 metabolism
Organism: Bifidobacterium adolescentis
7 reactions and 6 genes.
The model file names no subsystems; reactions are grouped by the subsystem or pathway that their identifiers have in BiGG, VMH, KEGG or MetaCyc, so a group may be only a fragment of its pathway.

reaction | equation | compartment | EC | gene rule | PMID
rxn03446_c0: O-Phospho-4-hydroxy-L-threonine phospho-lyase (adding water) | 4-(Phosphonooxy)-threonine + H2O -> 4-Hydroxy-L-threonine + Phosphate | cytosol | 4.2.3.1 | UQT36704.1 | -
rxn01396_c0: ATP:pyridoxine 5'-phosphotransferase | Pyridoxol + ATP -> Pyridoxine phosphate + ADP + H+ | cytosol | 2.7.1.-, 2.7.1.35 | UQT37956.1 | -
rxn01807_c0: ATP:pyridoxal 5'-phosphotransferase | PM + ATP -> Pyridoxamine phosphate + ADP + H+ | cytosol | 2.7.1.35 | UQT37956.1 | -
rxn05144_c0: Pyridoxal 5-phosphate synthase | L-Glutamine + Glyceraldehyde3-phosphate + D-Ribulose5-phosphate -> 3 H2O + Phosphate + Pyridoxal phosphate + L-Glutamate + H+ | cytosol | - | UQT37144.1 or UQT37143.1 | -
rxn00123_c0: pyridoxal-5'-phosphate phosphohydrolase | Pyridoxal phosphate + H2O -> Pyridoxal + Phosphate | cytosol | 3.1.3.74 | UQT37829.1 | -
rxn00124_c0: ATP:pyridoxal 5'-phosphotransferase | ATP + Pyridoxal -> ADP + Pyridoxal phosphate + H+ | cytosol | 2.7.1.35 | UQT37956.1 | -
rxn03445_c0: O-Phospho-4-hydroxy-L-threonine:2-oxoglutarate aminotransferase | 2-Oxoglutarate + 4-(Phosphonooxy)-threonine <-> 2-Oxo-3-hydroxy-4-phosphobutanoate + L-Glutamate | cytosol | 2.6.1.52 | UQT37759.1 | -